Cardiolipin Biosynthesis CL(i-14:0/17:0/17:0/i-17:0) (SMP0690760)

Organism: Rattus norvegicus
Category: Metabolite Pathway / Metabolic
Propagated by homology from SMP0237394

Summary:
Cardiolipin (CL) is an important component of the inner mitochondrial membrane where it constitutes about 20% of the total lipid composition. It is essential for the optimal function of numerous enzymes that are involved in mitochondrial energy metabolism (Wikipedia). Cardiolipin biosynthesis occurs mainly in the mitochondria, but there also exists an alternative synthesis route for CDP-diacylglycerol that takes place in the endoplasmic reticulum. This second route may supplement this pathway. All membrane-localized enzymes are coloured dark green in the image. First, dihydroxyacetone phosphate (or glycerone phosphate) from glycolysis is used by the cytosolic enzyme glycerol-3-phosphate dehydrogenase [NAD(+)] to synthesize sn-glycerol 3-phosphate. Second, the mitochondrial outer membrane enzyme glycerol-3-phosphate acyltransferase esterifies an acyl-group to the sn-1 position of sn-glycerol 3-phosphate to form 1-acyl-sn-glycerol 3-phosphate (lysophosphatidic acid or LPA). Third, the enzyme 1-acyl-sn-glycerol-3-phosphate acyltransferase converts LPA into phosphatidic acid (PA or 1,2-diacyl-sn-glycerol 3-phosphate) by esterifying an acyl-group to the sn-2 position of the glycerol backbone. PA is then transferred to the inner mitochondrial membrane to continue cardiolipin synthesis. Fourth, magnesium-dependent phosphatidate cytidylyltransferase catalyzes the conversion of PA into CDP-diacylglycerol. Fifth, CDP-diacylglycerol--glycerol-3-phosphate 3-phosphatidyltransferase synthesizes phosphatidylglycerophosphate (PGP). Sixth, phosphatidylglycerophosphatase and protein-tyrosine phosphatase dephosphorylates PGP to form phosphatidylglycerol (PG). Last, cardiolipin synthase catalyzes the synthesis of cardiolipin by transferring a phosphatidyl group from a second CDP-diacylglycerol to PG. It requires a divalent metal cation cofactor.

References:
PMID 15057822, PMID 22673903, PMID 15489334, PMID 15632090